VITAMIN B6 METABOLISM in an organism or community that the file does not name
Subsystem of AUG15_reduced_model_CF_ZeLa_P6_Bio144 (LewisLabUCSD/iCHO3K), a genome-scale metabolic model of an organism or community that the file does not name. It holds 10 reactions and 5 genes.

1. hypothetical enyme, EC 3.1.3.74
   h2o + pyridoxamine 5'-phosphate => phosphate + pyridoxamine  (cytosol)
   Genes: Phospho2 or Pdxp

2. pyridoxamine kinase, EC 2.7.1.35
   atp c10h12n5o13p3 + pyridoxamine => H+ + adp c10h12n5o10p2 + pyridoxamine 5'-phosphate  (cytosol)
   Genes: Pdxk or LOC100751202

3. pyridoxamine 5'-phosphate oxidase
   h2o + o2 + pyridoxamine 5'-phosphate <=> ammonium + hydrogen peroxide + pyridoxal 5'-phosphate  (cytosol)
   Genes: Pnpo

4. pyridoxine 5'-phosphate oxidase
   o2 + pyridoxine 5'-phosphate <=> hydrogen peroxide + pyridoxal 5'-phosphate  (cytosol)
   Genes: Pnpo

5. Pyridoxal 5-phosphate phosphatase, EC 3.1.3.74
   h2o + pyridoxal 5'-phosphate => phosphate + pyridoxal  (cytosol)
   Genes: Phospho2 or Pdxp

6. pyridoxal kinase, EC 2.7.1.35
   atp c10h12n5o13p3 + pyridoxal => H+ + adp c10h12n5o10p2 + pyridoxal 5'-phosphate  (cytosol)
   Genes: Pdxk or LOC100751202

7. 4-Methyl-2-oxopentanoate:lipoamide oxidoreductase(decarboxylating and acceptor-2-methylpropanoylating)
   h2o + o2 + pyridoxamine => ammonium + hydrogen peroxide + pyridoxal  (cytosol)
   Genes: Pnpo

8. Pyridoxine 5-phosphate phosphatase, EC 3.1.3.74
   h2o + pyridoxine 5'-phosphate => phosphate + pyridoxine  (cytosol)
   Genes: Phospho2 or Pdxp

9. pyridoxine kinase, EC 2.7.1.35
   atp c10h12n5o13p3 + pyridoxine => H+ + adp c10h12n5o10p2 + pyridoxine 5'-phosphate  (cytosol)
   Genes: Pdxk or LOC100751202

10. pyridoxine oxidase
   o2 + pyridoxine => hydrogen peroxide + pyridoxal  (cytosol)
   Genes: Pnpo